Cardiolipin Biosynthesis CL(16:0/18:2(9Z,12Z)/20:1(11Z)/20:1(11Z)) (SMP0081137, PW082153)

Organism: Arabidopsis thaliana
Category: Metabolite Pathway / Metabolic

Description
Cardiolipin (CL) is an important component of the inner mitochondrial membrane, and it is essential for the optimal function of numerous enzymes that are involved in mitochondrial energy metabolism (Wikipedia). Cardiolipin biosynthesis occurs mainly in the mitochondria. All membrane-localized enzymes are coloured dark green in the image. First, dihydroxyacetone phosphate (or glycerone phosphate) from glycolysis is used by the chloroplastic enzyme glycerol-3-phosphate dehydrogenase [NAD(+)] to synthesize sn-glycerol 3-phosphate. Second, the mitochondrial enzyme glycerol-3-phosphate acyltransferase esterifies an acyl-group to the sn-1 position of sn-glycerol 3-phosphate to form 1-acyl-sn-glycerol 3-phosphate (lysophosphatidic acid or LPA). Third, the enzyme 1-acyl-sn-glycerol-3-phosphate acyltransferase converts LPA into phosphatidic acid (PA or 1,2-diacyl-sn-glycerol 3-phosphate) by esterifying an acyl-group to the sn-2 position of the glycerol backbone. PA is then transferred to the inner mitochondrial membrane to continue cardiolipin synthesis. Fourth, magnesium-dependent phosphatidate cytidylyltransferase catalyzes the conversion of PA into CDP-diacylglycerol. Fifth, CDP-diacylglycerol--glycerol-3-phosphate 3-phosphatidyltransferase synthesizes phosphatidylglycerophosphate (PGP). Sixth, phosphatidylglycerophosphatase and protein-tyrosine phosphatase dephosphorylates PGP to form phosphatidylglycerol (PG). Last, cardiolipin synthase catalyzes the synthesis of cardiolipin by transferring a phosphatidyl group from a second CDP-diacylglycerol to PG. It requires a divalent metal cation cofactor.

Steps
1. NADH + Dihydroxyacetone phosphate + Hydrogen Ion => NAD + Glycerol 3-phosphate; catalyst: Glycerol-3-phosphate dehydrogenase [NAD(+)], chloroplastic (DHAPRD)
2. Palmityl-CoA + Glycerol 3-phosphate => Coenzyme A + LPA(16:0/0:0); catalyst: glycerol-3-phosphate acyltransferase 1 (GPAT1)
3. Linoleoyl-CoA + LPA(16:0/0:0) => Coenzyme A + PA(16:0/18:2(9Z,12Z)); catalyst: 1-acyl-sn-glycerol-3-phosphate acyltransferase 3 (LPAT3)
4. Transport: PA(16:0/18:2(9Z,12Z)) [Mitochondrial Outer Membrane] => PA(16:0/18:2(9Z,12Z)) [Mitochondrial Inner Membrane]
5. Cytidine triphosphate + PA(16:0/18:2(9Z,12Z)) => CDP-DG(16:0/18:2(9Z,12Z)) + Pyrophosphate; catalyst: Phosphatidate cytidylyltransferase 1 (CDS1); EC 2.7.7.41
6. CDP-DG(16:0/18:2(9Z,12Z)) + Glycerol 3-phosphate => Cytidine monophosphate + PGP(16:0/18:2(9Z,12Z)); catalyst: CDP-diacylglycerol--glycerol-3-phosphate 3-phosphatidyltransferase 1, chloroplastic (PGP1); EC 2.7.8.5
7. Water + PGP(16:0/18:2(9Z,12Z)) => PG(16:0/18:2(9Z,12Z)) + Phosphate; catalyst: Putative dual specificity protein phosphatase DSP8 (AT2G35680)
8. PG(16:0/18:2(9Z,12Z)) + CDP-DG(20:1(11Z)/20:1(11Z)) => Cytidine monophosphate + CL(16:0/18:2(9Z,12Z)/20:1(11Z)/20:1(11Z)); catalyst: Cardiolipin synthase (CMP-forming), mitochondrial (CLS)

Linked pathways
Glycolysis via Dihydroxyacetone phosphate

Proteins
Cardiolipin synthase (CMP-forming), mitochondrial (CLS, Q93YW7); Phosphatidate cytidylyltransferase 1 (CDS1, O04928); 1-acyl-sn-glycerol-3-phosphate acyltransferase 3 (LPAT3, Q9SYC8); Putative dual specificity protein phosphatase DSP8 (AT2G35680, Q9ZQP1); glycerol-3-phosphate acyltransferase 1 (GPAT1, Q9SHJ5); CDP-diacylglycerol--glycerol-3-phosphate 3-phosphatidyltransferase 1, chloroplastic (PGP1, O80952); Glycerol-3-phosphate dehydrogenase [NAD(+)] 1, chloroplastic (DHAPRD, Q9SCX9)

Metabolites
CDP-DG(16:0/18:2(9Z,12Z)); CDP-DG(20:1(11Z)/20:1(11Z)); CL(16:0/18:2(9Z,12Z)/20:1(11Z)/20:1(11Z)); Coenzyme A; Cytidine monophosphate; Cytidine triphosphate; Dihydroxyacetone phosphate; Glycerol 3-phosphate; Hydrogen Ion; LPA(16:0/0:0); Linoleoyl-CoA; NAD; NADH; PA(16:0/18:2(9Z,12Z)); PG(16:0/18:2(9Z,12Z)); PGP(16:0/18:2(9Z,12Z)); Palmityl-CoA; Phosphate; Pyrophosphate; Water

References
PMID 22409430, PMID 22303259, PMID 9628582, PMID 27862469, PMID 14593172, PMID 12897259, PMID 11130712, PMID 14993207, PMID 9085581, PMID 12068104, PMID 10617197